Path2Models BMID000000140654: Selenocompound metabolism
Organism: Methylobacterium extorquens (strain DSM 5838 / DM4)
11 reactions and 15 genes.
The model assigns no subsystems; reactions are grouped by the KEGG pathway of their KEGG reaction, so a group may be only a fragment of its pathway. Arrows are two-way because the pipeline did not curate directions.

reaction | equation | compartment | EC | gene rule | PMID
Hydrogen selenide:NADP+ oxidoreductase | 2 H(+) + 3 H2O + 3 NADP(+) + hydrogen selenide <=> 5 H(+) + selenous acid + 3 NADPH | intracellular | 1.8.1.2, 1.8.1.9 | trxB [METDI1573] or METD_RS07605 [METDI1759] or METD_RS24750 [METDI5410] | -
R09367 | H(+) + selenous acid + 4 glutathione <=> glutathione disulfide(2-) + 3 H2O + selenodiglutathione(2-) | intracellular | - | - | -
L-selenocysteine selenide-lyase (L-alanine-forming) | H(+) + L-alanine zwitterion + an oxidized electron acceptor + hydrogen selenide <=> AH2 + L-selenocysteine zwitterion | intracellular | 4.4.1.16 | METD_RS07590 [METDI1754] or METD_RS22615 [METDI4972] | -
O-phosphorylhomoserine:selenocysteine Se-(3-amino-3-carboxypropyl)transferase | H(+) + O-phosphonato-L-homoserine(2-) + L-selenocysteine zwitterion <=> H(+) + L-selenocystathionine + phosphate | intracellular | 2.5.1.-, 2.5.1.48 | METD_RS16340 [METDI3626] or metB [METDI4488] | -
O4-succinyl-L-homoserine:L-selenocysteine Se-(3-amino-3-carboxypropyl)transferase | H(+) + L-selenocystathionine + succinate(2-) <=> L-selenocysteine zwitterion + O-succinyl-L-homoserinate(1-) | intracellular | 2.5.1.48 | METD_RS16340 [METDI3626] or metB [METDI4488] | -
Selenocystathionine L-homocysteine-lyase (deaminating) | 2 H(+) + NH4(+) + pyruvate + selenohomocysteine <=> 2 H(+) + L-selenocystathionine + H2O | intracellular | 4.4.1.8 | metC [METDI5256] or MetaCyc_GJA1_5169_MONOMER | -
ATP:selenate adenylyltransferase | 2 H(+) + selenic acid + ATP <=> 2 H(+) + diphosphate(3-) + adenosine 5'-phosphoselenate | intracellular | 2.7.7.4 | cysN [METDI3009] or cysD [METDI3010] or MetaCyc_GJA1_2941_MONOMER or MetaCyc_GJA1_2942_MONOMER | -
Selenomethionine:tRNAMet ligase (AMP-forming) | diphosphate(3-) + AMP + Sem-tRNA(Met) <=> L-selenomethionine + ATP + tRNA(Met) | intracellular | 6.1.1.10 | metG [METDI5188] | -
5-methyltetrahydropteroyltri-L-glutamate:L-selenohomocysteine Se-methyltransferase | 5 H(+) + L-selenomethionine + tetrahydropteroyltri-L-glutamate(4-) <=> 5 H(+) + selenohomocysteine + 5-methyltetrahydropteroyltri-L-glutamate(4-) | intracellular | 2.1.1.13, 2.1.1.14 | metH [METDI2267] | -
Se-methyl-L-selenocysteine methaneselenol-lyase (deaminating; pyruvate-forming) | H2O + Se-methyl-L-selenocysteine zwitterion <=> NH4(+) + pyruvate + methylselenol | intracellular | 4.4.1.16 | METD_RS07590 [METDI1754] or METD_RS22615 [METDI4972] | -
methaneselenol:NADP+ oxidoreductase | 2 H2O + 2 NADP(+) + methylselenol <=> 2 H(+) + Methylselenic acid + 2 NADPH | intracellular | 1.8.1.9 | trxB [METDI1573] or METD_RS07605 [METDI1759] or METD_RS24750 [METDI5410] | -